Pathway: Selenocompound metabolism - Escherichia coli NA114 (UPEC)
KEGG pathway ena00450
Organism: Escherichia coli NA114 (UPEC) (Prokaryotes > Bacteria > Enterobacteria > Escherichia)
The steps and any description are KEGG's general ones. This genome's genes are matched to them by orthology.
Class: Metabolism > Metabolism of other amino acids

Reactions:
  L-Selenocysteine => L-Alanine + Hydrogen selenide. L-Selenocysteine + Reduced acceptor <=> Hydrogen selenide + L-Alanine + Acceptor (R03599, EC 4.4.1.16). Catalysed by cysteine desulfurase / selenocysteine lyase: ECNA114_1727.
  Hydrogen selenide => Selenophosphoric acid. ATP + Hydrogen selenide + H2O <=> AMP + Selenophosphoric acid + Orthophosphate (R03595, EC 2.7.9.3). Catalysed by selenide, water dikinase: selD (ECNA114_1809).
  L-Seryl-tRNA(Sec) + Selenophosphoric acid => L-Selenocysteinyl-tRNA(Sec). L-Seryl-tRNA(Sec) + Selenophosphoric acid <=> L-Selenocysteinyl-tRNA(Sec) + Orthophosphate (R08219, EC 2.9.1.1). Catalysed by L-seryl-tRNA(Ser) seleniumtransferase: selA (ECNA114_3744).
  Selenate => Adenylyl selenate. ATP + Selenate <=> Diphosphate + Adenylyl selenate (R04929, EC 2.7.7.4). Catalysed by sulfate adenylyltransferase subunit 1: cysN (ECNA114_2790); sulfate adenylyltransferase subunit 2: cysD (ECNA114_2791).
  L-Selenocysteine => L-Selenocystathionine. O-Phosphorylhomoserine + L-Selenocysteine <=> L-Selenocystathionine + Orthophosphate (R04944, EC 2.5.1.48). Catalysed by cystathionine gamma-synthase: metB (ECNA114_4078).
  L-Selenocystathionine => Selenohomocysteine. L-Selenocystathionine + H2O <=> Selenohomocysteine + Ammonia + Pyruvate (R04941, EC 4.4.1.13). Catalysed by cysteine-S-conjugate beta-lyase: metC (ECNA114_3089); cysteine-S-conjugate beta-lyase: ECNA114_1669.
  Selenohomocysteine => L-Selenomethionine. Selenohomocysteine + 5-Methyltetrahydropteroyltri-L-glutamate <=> L-Selenomethionine + Tetrahydropteroyltri-L-glutamate (R09365, EC 2.1.1.13, 2.1.1.14). Catalysed by 5-methyltetrahydrofolate--homocysteine methyltransferase: metH (ECNA114_4168); 5-methyltetrahydropteroyltriglutamate--homocysteine methyltransferase: metE (ECNA114_4121).
  L-Selenomethionine => Selenomethionyl-tRNA(Met). ATP + L-Selenomethionine + tRNA(Met) <=> AMP + Diphosphate + Selenomethionyl-tRNA(Met) (R04773, EC 6.1.1.10). Catalysed by methionyl-tRNA synthetase: metG (ECNA114_2202).
  L-Selenocysteine => L-Selenocystathionine. O-Succinyl-L-homoserine + L-Selenocysteine <=> L-Selenocystathionine + Succinate (R04946, EC 2.5.1.48). Catalysed by cystathionine gamma-synthase: metB.
  Selenate => Selenite. Selenite + H2O + Ferricytochrome c <=> Selenate + Ferrocytochrome c (R07229, EC 1.97.1.9). Catalysed by Tat-targeted selenate reductase subunit YnfE: ynfE (ECNA114_1632); putative selenate reductase: ygfK (ECNA114_2919); putative selenate reductase molybdopterin-binding subunit: ECNA114_2922; putative selenate reductase FAD-binding subunit: ygfM (ECNA114_2921).
  Selenite => Hydrogen selenide. Hydrogen selenide + 3 NADP+ + 3 H2O <=> Selenite + 3 NADPH + 5 H+ (R03596, EC 1.8.1.9). Catalysed by thioredoxin reductase (NADPH): trxB (ECNA114_0838).
  Methylselenic acid => Methaneselenol. 2 NADPH + 2 H+ + Methylselenic acid <=> 2 NADP+ + 2 H2O + Methaneselenol (R09372, EC 1.8.1.9). Catalysed by thioredoxin reductase (NADPH): trxB.
